One subsystem of AGORA2 Streptococcus pneumoniae EU NP03, a genome-scale metabolic model of Streptococcus pneumoniae EU NP03, version 2.01: 5 reactions and 3 genes.

1. Chloramphenicol Microbiota nitroreduction
   Chloramphenicol + proton + Nicotinamide adenine dinucleotide phosphate - reduced ⇌ Water + Nicotinamide adenine dinucleotide phosphate + Nitrosochloramphenicol  (cytosol)
   Genes: 760879.3.603.peg

2. Clonazepam Microbiota nitroreduction
   Clonazepam + 3 proton + 3 Nicotinamide adenine dinucleotide phosphate - reduced ⇌ 7-Aminoclonazepam + 2 Water + 3 Nicotinamide adenine dinucleotide phosphate  (cytosol)
   Genes: 760879.3.603.peg

3. Cytidine Deaminase (Gemcitabine)
   Gemcitabine + Water + proton → 2,2-Difluorodeoxyuridine + Ammonium  (cytosol)
   Genes: 760879.3.806.peg

4. B-Galactosidase (Lactulose), Extracellular
   Water + Lactulose → D-Fructose + D-Galactose  (extracellular space)
   Genes: 760879.3.630_8.peg

5. Nitrazepam Microbiota nitroreduction
   3 proton + 3 Nicotinamide adenine dinucleotide phosphate - reduced + Nitrazepam, Benzalin, Neozepam ⇌ 7-Amino Nitrozepam + 2 Water + 3 Nicotinamide adenine dinucleotide phosphate  (cytosol)
   Genes: 760879.3.603.peg

Subsystem: Drug metabolism